EMBL GEMs Clostridium formicaceticum ATCC 27076: Amino acids and related molecules
Organism: Clostridium formicaceticum ATCC 27076
11 reactions and 9 genes.
The model file names no subsystems; reactions are grouped by the subsystem or pathway that their identifiers have in BiGG, VMH, KEGG or MetaCyc, so a group may be only a fragment of its pathway.

1. Tetrahydrodipicolinate acetyltransferase (APATi), EC 2.3.1.-, 2.3.1.89
   Acetyl-CoA + H2O + 2,3,4,5-Tetrahydrodipicolinate → CoA + N Acetyl L 2 amino 6 oxopimelate  (cytosol)
   Genes: WP_070967590.1

2. Acetyl L L diaminopimelate aminotransferase (APTA1i)
   L-Glutamate + N Acetyl L 2 amino 6 oxopimelate → 2-Oxoglutarate + N6 Acetyl LL 2 6 diaminopimelate  (cytosol)
   Genes: WP_070963374.1

3. N6 acetyl LL 2 6 diaminoheptanedioate amidohydrolase (ADPDA)
   H2O + N6 Acetyl LL 2 6 diaminopimelate ⇌ LL-2,6-Diaminoheptanedioate + Acetate  (cytosol)
   Genes: WP_070967774.1

4. Dihydroxy acid dehydratase  2 3 dihydroxy 3 methylpentanoate (DHAD3)
   (R)-2,3-Dihydroxy-3-methylpentanoate → H2O + R 2 Oxo 3 methylpentanoate  (cytosol)
   Genes: WP_070965882.1

5. Isoleucine dehydrogenase (ILEDHr), EC 1.4.1.20, 1.4.1.9
   H2O + L-Isoleucine + NAD+ ⇌ H+ + NADH + Ammonium + R 2 Oxo 3 methylpentanoate  (cytosol)

6. Imidazole glycerol 3 phosphate synthase (IG3PS_1), EC 2.4.2.-, 4.1.3.-, 4.3.2.
   L-Glutamine + 5-[(5-phospho-1-deoxyribulos-1-ylamino)methylideneamino]-1-(5-phosphoribosyl)imidazole-4-carboxamide → 5-Amino-1-(5-Phospho-D-ribosyl)imidazole-4-carboxamide + D-erythro-1-(Imidazol-4-yl)glycerol 3-phosphate + L-Glutamate + 2 H+  (cytosol)
   Genes: WP_070965514.1

7. Imidazolonepropionase (IZPN_1), EC 3.5.2, 3.5.2.7
   H2O + 4-Imidazolone-5-propanoate → N-Formimidoyl-L-glutamate  (cytosol)
   Genes: WP_070963722.1

8. Phosphoribosyl AMP cyclohydrolase (PRAMPC_1), EC 3.5.4.19
   H+ + H2O + 1-(5-Phosphoribosyl)-AMP → 1-(5-Phosphoribosyl)-5-[(5-phosphoribosylamino)methylideneamino]imidazole-4-carboxamide  (cytosol)
   Genes: WP_070965516.1

9. Tryptophanase  L cysteine (TRPAS1), EC 4.4.1.1, 4.4.1.28, 4.4.1.8
   L-Cysteine + H2O → H+ + Hydrogen sulfide + Ammonium + Pyruvate  (cytosol)
   Genes: WP_070971591.1

10. L methionine S oxide reductase  trdrd (METSR_S1), EC 1.8.4.13, 1.8.4.14
   Reduced thioredoxin + L Methionine S oxide → H2O + L-Methionine + Oxidized thioredoxin  (cytosol)
   Genes: WP_081562025.1

11. L methionine S oxide reductase  H2O2 (METSR_S2)
   Hydrogen peroxide + L-Methionine → H2O + L Methionine S oxide  (cytosol)
   Genes: WP_081562025.1